Glutamate metabolism in Streptococcus pneumoniae GA13224
Subsystem of AGORA2 Streptococcus pneumoniae GA13224, a genome-scale metabolic model of Streptococcus pneumoniae GA13224, version 2.01. It holds 6 reactions and 5 genes.

1. glutamate racemase (GLUR), EC 5.1.1.3
   D-Glutamate <=> L-glutamate  (cytosol)
   Genes: 760767.3.1874.peg

2. L-Alanine Transaminase (ALATA_L), EC 2.6.1.2
   2-Oxoglutarate + L-alanine <=> L-glutamate + Pyruvate  (cytosol)
   Genes: 760767.3.476.peg

3. Glutamine Synthetase (GLNS), EC 6.3.1.2
   ATP + L-glutamate + Ammonium => ADP + L-glutamine + H+ + phosphate  (cytosol)
   Genes: 760767.3.491_18.peg

4. L-Glutamate:NADP+ oxidoreductase (transaminating) (GLUOX), EC 1.4.1.13
   2 L-glutamate + NADP+ <=> 2-Oxoglutarate + L-glutamine + H+ + NADPH  (cytosol)
   Genes: unknown gene and CN61_RS10200

5. glutamate dehydrogenase (NADP) (GLUDy), EC 1.4.1.4
   L-glutamate + H2O + NADP+ <=> 2-Oxoglutarate + H+ + NADPH + Ammonium  (cytosol)
   Genes: 760767.3.1233_8.peg

6. 1-pyrroline-5-carboxylate dehydrogenase (P5CD), EC 1.5.1.12
   1-Pyrroline-5-carboxylate + 2 H2O + NAD+ => L-glutamate + H+ + NADH  (cytosol)

Genes: 760767.3.476.peg, 760767.3.491_18.peg, 760767.3.1233_8.peg, CN61_RS10200, 760767.3.1874.peg